One subsystem of Klebsiella_variicola_Metacyc (JunGeng/Microbiota-D3), a genome-scale metabolic model of Klebsiella variicola: 3 reactions and 3 genes.

reaction | equation | compartment | EC | gene rule | PMID
glucose-1-phosphate thymidylyltransferase;dTDP-glucose pyrophosphorylase | alpha-D-glucopyranose 1-phosphate + H+ + dTTP -> dTDP-alpha-D-glucose + diphosphate | system | 2.7.7.24 | WP_002883307.1 | -
dTDP-glucose 4,6-dehydratase;dTDP-D-glucose 4,6-dehydratase;dTDP-glucose-4,6-dehydratase | dTDP-alpha-D-glucose -> dTDP-4-dehydro-6-deoxy-alpha-D-glucopyranose + H2O | system | 4.2.1.46 | WP_040970780.1 | -
dTDP-4-oxo-2,6-dideoxy-D-glucose 4-ketoreductase (dTDP-D-oliose producing) | dTDP-4-dehydro-2,6-dideoxy-alpha-D-threo-hexopyranose + NADPH + H+ -> dTDP-beta-D-oliose + NADP+ | system | - | WP_040973739.1 | 21960454

Subsystem: dTDP-D-olivose, dTDP-D-oliose and dTDP-D-mycarose biosynthesis